203275.8 (emmamglass/PATHGENN): Nicotinate and nicotinamide metabolism
Organism: Tannerella forsythia 92A2
15 reactions and 18 genes.
The model file names no subsystems; reactions are grouped by the subsystem or pathway that their identifiers have in BiGG, VMH, KEGG or MetaCyc, so a group may be only a fragment of its pathway.
The model names genes by KEGG entries, such as tfo:BFO_3120. These are probably homologs, not this organism's own genes.

reaction | equation | compartment | EC | gene rule | PMID
rxn38696_c: Rxnbwi-19.X | ATP + NAD <-> NADP + ADP + H+ | cytosol | 2.7.1.23 | tfo:BFO_3120 | -
rxn38181_c: NAD diphosphatase | H2O + NAD -> AMP + 2 H+ + Nicotinamide ribonucleotide | cytosol | 3.6.1.22, 3.6.1.9 | pmuc:ING2E5A_2393 | -
rxn30860_c: Nicotinamide ribonucleotide phosphohydrolase | Nicotinamide ribonucleotide + H2O <-> N-Ribosylnicotinamide + Phosphate | cytosol | 3.1.3.5 | fpla:A4U99_16375 or tfo:BFO_1096 or tfo:BFO_1914 or tfo:BFO_1830 or bxy:BXY_10430 or acra:BSY15_3570 | -
rxn01646_c: N-Ribosylnicotinamide:orthophosphate ribosyltransferase | Phosphate + N-Ribosylnicotinamide <-> Nicotinamide + H+ + Ribose 1-phosphate | cytosol | 2.4.2.1 | tfo:BFO_0294 | -
rxn01647_c: Nicotinate D-ribonucleoside:orthophosphate ribosyltransferase | Nicotinate D-ribonucleoside + Phosphate <-> H+ + Niacin + Ribose 1-phosphate | cytosol | 2.4.2.1 | tfo:BFO_0294 | -
rxn31946_c: Nicotinate Phosphoribosyltransferase | PPi + Nicotinate ribonucleotide <-> PRPP + Niacin | cytosol | 2.4.2.11 | tfo:BFO_2125 | -
rxn01669_c: Nicotinamide-D-ribonucleotide amidohydrolase | H2O + Nicotinamide ribonucleotide <-> NH3 + Nicotinate ribonucleotide | cytosol | 3.5.1.42 | tfo:BFO_0841 | -
rxn02400_c: Nicotinate D-ribonucleotide phosphohydrolase | Nicotinate ribonucleotide + H2O -> Nicotinate D-ribonucleoside + Phosphate | cytosol | 3.1.3.5 | fpla:A4U99_16375 or tfo:BFO_1096 or tfo:BFO_1914 or tfo:BFO_1830 or bxy:BXY_10430 or acra:BSY15_3570 | -
rxn02154_c: Deamino-NAD+ nucleotidohydrolase | Deamido-NAD + H2O <-> AMP + 2 H+ + Nicotinate ribonucleotide | cytosol | 3.6.1.22, 3.6.1.9 | pmuc:ING2E5A_2393 | -
rxn35310_c: Atp:Nicotinamide-Nucleotide Adenylyltransferase, Nucleus | ATP + Nicotinate ribonucleotide -> PPi + Deamido-NAD | cytosol | 2.7.7.1, 2.7.7.18 | tfo:BFO_0609 or bba:Bd3846 | -
rxn33083_c: Nad(+) Synthase (Glutamine-Hydrolysing) | H2O + ATP + L-Glutamine + Deamido-NAD -> NAD + PPi + AMP + L-Glutamate + 2 H+ | cytosol | 6.3.5.1 | tfo:BFO_2320 | -
rxn35311_c: Atp:Nicotinamide-Nucleotide Adenylyltransferase, Nucleus | ATP + Nicotinamide ribonucleotide <-> NAD + PPi | cytosol | 2.7.7.1, 2.7.7.18 | tfo:BFO_0609 or bba:Bd3846 | -
rxn16314_c: 6-hydroxy-3-succinoylpyridine hydrolase | 4-(6-Hydroxypyridin-3-yl)-4-oxobutanoate + H2O <-> 2,5-Dihydroxypyridine + 4-Oxobutanoate | cytosol | 3.7.1.- | ppuh:B479_02405 | -
rxn20003_c: L-Aspartate Oxidase | O2 + L-Aspartate -> H2O2 + Iminoaspartate | cytosol | 1.4.3.16 | tfo:BFO_0585 | -
rxn20661_c: Quinolinate Synthase | Iminoaspartate + Glycerone-phosphate -> 2 H2O + Phosphate + H+ + Quinolinate | cytosol | 2.5.1.72 | saga:M5M_19155 or tfo:BFO_0790 | -

Genes: tfo:BFO_3120, fpla:A4U99_16375, tfo:BFO_1096, tfo:BFO_1914, tfo:BFO_1830, bxy:BXY_10430, acra:BSY15_3570, tfo:BFO_0841, pmuc:ING2E5A_2393, saga:M5M_19155, tfo:BFO_0790, ppuh:B479_02405, tfo:BFO_0294, tfo:BFO_2125, tfo:BFO_0585, tfo:BFO_2320, tfo:BFO_0609, bba:Bd3846